# Cardiolipin Biosynthesis CL(10:0/a-15:0/21:0/23:0) (SMP0179696)

Organism: Homo sapiens
Category: Metabolic

## Summary
Cardiolipin (CL) is an important component of the inner mitochondrial membrane where it constitutes about 20% of the total lipid composition. It is essential for the optimal function of numerous enzymes that are involved in mitochondrial energy metabolism (Wikipedia). Cardiolipin biosynthesis occurs mainly in the mitochondria, but there also exists an alternative synthesis route for CDP-diacylglycerol that takes place in the endoplasmic reticulum. This second route may supplement this pathway. All membrane-localized enzymes are coloured dark green in the image. First, dihydroxyacetone phosphate (or glycerone phosphate) from glycolysis is used by the cytosolic enzyme glycerol-3-phosphate dehydrogenase [NAD(+)] to synthesize sn-glycerol 3-phosphate. Second, the mitochondrial outer membrane enzyme glycerol-3-phosphate acyltransferase esterifies an acyl-group to the sn-1 position of sn-glycerol 3-phosphate to form 1-acyl-sn-glycerol 3-phosphate (lysophosphatidic acid or LPA). Third, the enzyme 1-acyl-sn-glycerol-3-phosphate acyltransferase converts LPA into phosphatidic acid (PA or 1,2-diacyl-sn-glycerol 3-phosphate) by esterifying an acyl-group to the sn-2 position of the glycerol backbone. PA is then transferred to the inner mitochondrial membrane to continue cardiolipin synthesis. Fourth, magnesium-dependent phosphatidate cytidylyltransferase catalyzes the conversion of PA into CDP-diacylglycerol. Fifth, CDP-diacylglycerol--glycerol-3-phosphate 3-phosphatidyltransferase synthesizes phosphatidylglycerophosphate (PGP). Sixth, phosphatidylglycerophosphatase and protein-tyrosine phosphatase dephosphorylates PGP to form phosphatidylglycerol (PG). Last, cardiolipin synthase catalyzes the synthesis of cardiolipin by transferring a phosphatidyl group from a second CDP-diacylglycerol to PG. It requires a divalent metal cation cofactor.

## References
PMID 16678169, PMID 21173190, PMID 22409430, PMID 16460752, PMID 24549054, PMID 7772607, PMID 14702039, PMID 17974005